# Fatty acid metabolism - Oncorhynchus keta (chum salmon) (part 2 of 2)
KEGG pathway oke01212
Organism: Oncorhynchus keta (chum salmon) (Eukaryotes > Animals > Fishes > other Teleostei)
Projected from a reference pathway through KEGG orthologs, so not all of it need apply to this organism.

beta-Oxidation (module M00087, complete in this genome):
25) Butanoyl-CoA <=> Crotonoyl-CoA. Butanoyl-CoA + FAD <=> FADH2 + Crotonoyl-CoA (R01175, EC 1.3.3.6, 1.3.8.1, 1.3.8.7). Catalysed by acyl-CoA oxidase: 118364955, 118389212, acox3; butyryl-CoA dehydrogenase: 118373122; acyl-CoA dehydrogenase: acadm; short-chain 2-methylacyl-CoA dehydrogenase: 118380313.
26) Crotonoyl-CoA <=> (S)-3-Hydroxybutanoyl-CoA. (S)-3-Hydroxybutanoyl-CoA <=> Crotonoyl-CoA + H2O (R03026, EC 4.2.1.17). Catalysed by enoyl-CoA hydratase: echs1; enoyl-CoA hydratase / 3-hydroxyacyl-CoA dehydrogenase / 3,2-trans-enoyl-CoA isomerase: ehhadh; enoyl-CoA hydratase / long-chain 3-hydroxyacyl-CoA dehydrogenase: hadhab, 118378687.
27) (S)-3-Hydroxybutanoyl-CoA <=> Acetoacetyl-CoA. (S)-3-Hydroxybutanoyl-CoA + NAD+ <=> Acetoacetyl-CoA + NADH + H+ (R01975, EC 1.1.1.35). Catalysed by 3-hydroxyacyl-CoA dehydrogenase: hadh; enoyl-CoA hydratase / 3-hydroxyacyl-CoA dehydrogenase / 3,2-trans-enoyl-CoA isomerase: ehhadh.
28) Acetoacetyl-CoA <=> Acetyl-CoA. 2 Acetyl-CoA <=> CoA + Acetoacetyl-CoA (R00238, EC 2.3.1.16, 2.3.1.9). Catalysed by acetyl-CoA C-acetyltransferase: acat2, acat1; acetyl-CoA acyltransferase 2: 118371612, 118393337; acetyl-CoA acyltransferase: hadhb; acetyl-CoA acyltransferase 1: acaa1.

Fatty acid elongation in mitochondria (module M00085, complete in this genome):
1) Acyl-CoA + Acetyl-CoA => 3-Oxoacyl-CoA. Acyl-CoA + Acetyl-CoA <=> CoA + 3-Oxoacyl-CoA (R00391, EC 2.3.1.16). Catalysed by acetyl-CoA acyltransferase 2: 118371612, 118393337; acetyl-CoA acyltransferase: hadhb.
2) 3-Oxoacyl-CoA => (3S)-3-Hydroxyacyl-CoA. (3S)-3-Hydroxyacyl-CoA + NAD+ <=> 3-Oxoacyl-CoA + NADH + H+ (R01778, EC 1.1.1.211, 1.1.1.35). Catalysed by 3-hydroxyacyl-CoA dehydrogenase: hadh; enoyl-CoA hydratase / long-chain 3-hydroxyacyl-CoA dehydrogenase: hadhab, 118378687.
3) (3S)-3-Hydroxyacyl-CoA => trans-2,3-Dehydroacyl-CoA. (3S)-3-Hydroxyacyl-CoA <=> trans-2,3-Dehydroacyl-CoA + H2O (R02685, EC 4.2.1.17). Catalysed by enoyl-CoA hydratase: echs1; enoyl-CoA hydratase / long-chain 3-hydroxyacyl-CoA dehydrogenase: hadhab, 118378687.
4) trans-2,3-Dehydroacyl-CoA => Acyl-CoA. Acyl-CoA + NADP+ <=> trans-2,3-Dehydroacyl-CoA + NADPH + H+ (R07162, EC 1.3.1.38). Catalysed by mitochondrial enoyl-[acyl-carrier protein] reductase / trans-2-enoyl-CoA reductase: 118364260, mecr, 118386838.
5) From the substrate of step 1: Butanoyl-CoA + Acetyl-CoA <=> 3-Oxohexanoyl-CoA. Reaction R01177 (acat2, acat1, 118371612, 118393337, hadhb, acaa1), as in step 24 of module M00087.
6) 3-Oxohexanoyl-CoA <=> (S)-Hydroxyhexanoyl-CoA. Reaction R04748 (hadh, ehhadh, hadhab, 118378687), as in step 23 of module M00087.
7) (S)-Hydroxyhexanoyl-CoA <=> trans-Hex-2-enoyl-CoA. Reaction R04749 (echs1, ehhadh, hadhab, 118378687), as in step 22 of module M00087.
8) trans-Hex-2-enoyl-CoA => Hexanoyl-CoA. trans-Hex-2-enoyl-CoA + NADPH + H+ <=> Hexanoyl-CoA + NADP+ (R06985, EC 1.3.1.38). Catalysed by mitochondrial enoyl-[acyl-carrier protein] reductase / trans-2-enoyl-CoA reductase: 118364260, mecr, 118386838.
9) Hexanoyl-CoA + Acetyl-CoA <=> 3-Oxooctanoyl-CoA. Reaction R04747 (118371612, 118393337, hadhb, acaa1), as in step 20 of module M00087.
10) 3-Oxooctanoyl-CoA <=> (S)-3-Hydroxyoctanoyl-CoA. Reaction R04745 (hadh, ehhadh, hadhab, 118378687), as in step 19 of module M00087.
11) (S)-3-Hydroxyoctanoyl-CoA <=> trans-Oct-2-enoyl-CoA. Reaction R04746 (echs1, ehhadh, hadhab, 118378687), as in step 18 of module M00087.
12) trans-Oct-2-enoyl-CoA => Octanoyl-CoA. Octanoyl-CoA + NADP+ <=> trans-Oct-2-enoyl-CoA + NADPH + H+ (R03776, EC 1.3.1.38). Catalysed by mitochondrial enoyl-[acyl-carrier protein] reductase / trans-2-enoyl-CoA reductase: 118364260, mecr, 118386838.
13) Octanoyl-CoA + Acetyl-CoA <=> 3-Oxodecanoyl-CoA. Reaction R03778 (118371612, 118393337, hadhb, acaa1), as in step 16 of module M00087.
14) 3-Oxodecanoyl-CoA <=> (S)-Hydroxydecanoyl-CoA. Reaction R04743 (hadh, ehhadh, hadhab, 118378687), as in step 15 of module M00087.
15) (S)-Hydroxydecanoyl-CoA <=> trans-Dec-2-enoyl-CoA. Reaction R04744 (echs1, ehhadh, hadhab, 118378687), as in step 14 of module M00087.
16) trans-Dec-2-enoyl-CoA => Decanoyl-CoA. Decanoyl-CoA + NADP+ <=> trans-Dec-2-enoyl-CoA + NADPH + H+ (R04753, EC 1.3.1.38). Catalysed by mitochondrial enoyl-[acyl-carrier protein] reductase / trans-2-enoyl-CoA reductase: 118364260, mecr, 118386838.
17) Decanoyl-CoA + Acetyl-CoA <=> 3-Oxododecanoyl-CoA. Reaction R04742 (118371612, 118393337, hadhb, acaa1), as in step 12 of module M00087.
18) 3-Oxododecanoyl-CoA <=> (S)-3-Hydroxydodecanoyl-CoA. Reaction R04741 (hadh, ehhadh, hadhab, 118378687), as in step 11 of module M00087.
19) (S)-3-Hydroxydodecanoyl-CoA <=> 2-trans-Dodecenoyl-CoA. Reaction R04170 (echs1, ehhadh, hadhab, 118378687), as in step 10 of module M00087.
20) 2-trans-Dodecenoyl-CoA => Lauroyl-CoA. Lauroyl-CoA + NADP+ <=> 2-trans-Dodecenoyl-CoA + NADPH + H+ (R03856, EC 1.3.1.38). Catalysed by mitochondrial enoyl-[acyl-carrier protein] reductase / trans-2-enoyl-CoA reductase: 118364260, mecr, 118386838.
21) Lauroyl-CoA + Acetyl-CoA <=> 3-Oxotetradecanoyl-CoA. Reaction R03858 (118371612, 118393337, hadhb, acaa1), as in step 8 of module M00087.
22) 3-Oxotetradecanoyl-CoA <=> (S)-3-Hydroxytetradecanoyl-CoA. Reaction R04739 (hadh, ehhadh, hadhab, 118378687), as in step 7 of module M00087.
23) (S)-3-Hydroxytetradecanoyl-CoA <=> trans-Tetradec-2-enoyl-CoA. Reaction R04740 (echs1, ehhadh, hadhab, 118378687), as in step 6 of module M00087.
24) trans-Tetradec-2-enoyl-CoA => Tetradecanoyl-CoA. Tetradecanoyl-CoA + NADP+ <=> trans-Tetradec-2-enoyl-CoA + NADPH + H+ (R03989, EC 1.3.1.38). Catalysed by mitochondrial enoyl-[acyl-carrier protein] reductase / trans-2-enoyl-CoA reductase: 118364260, mecr, 118386838.
25) Tetradecanoyl-CoA + Acetyl-CoA <=> 3-Oxopalmitoyl-CoA. Reaction R03991 (118371612, 118393337, hadhb, acaa1), as in step 4 of module M00087.
26) 3-Oxopalmitoyl-CoA <=> (S)-3-Hydroxyhexadecanoyl-CoA. Reaction R04737 (hadh, ehhadh, hadhab, 118378687), as in step 3 of module M00087.
27) (S)-3-Hydroxyhexadecanoyl-CoA <=> trans-Hexadec-2-enoyl-CoA. Reaction R04738 (echs1, ehhadh, hadhab, 118378687), as in step 2 of module M00087.
28) trans-Hexadec-2-enoyl-CoA => Palmitoyl-CoA. Palmitoyl-CoA + NADP+ <=> trans-Hexadec-2-enoyl-CoA + NADPH + H+ (R01278, EC 1.3.1.38). Catalysed by mitochondrial enoyl-[acyl-carrier protein] reductase / trans-2-enoyl-CoA reductase: 118364260, mecr, 118386838.

beta-Oxidation, peroxisome, VLCFA (module M00861, complete in this genome):
1) (6Z,9Z,12Z,15Z,18Z,21Z)-Tetracosahexaenoyl-CoA => (2E,6Z,9Z,12Z,15Z,18Z,21Z)-Tetracosaheptaenoyl-CoA. (6Z,9Z,12Z,15Z,18Z,21Z)-Tetracosahexaenoyl-CoA + Oxygen <=> (2E,6Z,9Z,12Z,15Z,18Z,21Z)-Tetracosaheptaenoyl-CoA + Hydrogen peroxide (R07934, EC 1.3.3.6). Catalysed by acyl-CoA oxidase: 118364955, 118389212, acox3.
2) (2E,6Z,9Z,12Z,15Z,18Z,21Z)-Tetracosaheptaenoyl-CoA => (3R,6Z,9Z,12Z,15Z,18Z,21Z)-3-Hydroxytetracosahexaenoyl-CoA. (3R,6Z,9Z,12Z,15Z,18Z,21Z)-3-Hydroxytetracosahexaenoyl-CoA <=> (2E,6Z,9Z,12Z,15Z,18Z,21Z)-Tetracosaheptaenoyl-CoA + H2O (R07935, EC 4.2.1.119). Catalysed by (3R)-3-hydroxyacyl-CoA dehydrogenase / 3a,7a,12a-trihydroxy-5b-cholest-24-enoyl-CoA hydratase / enoyl-CoA hydratase 2: hsd17b4 (118370863).
3) (3R,6Z,9Z,12Z,15Z,18Z,21Z)-3-Hydroxytetracosahexaenoyl-CoA => (6Z,9Z,12Z,15Z,18Z,21Z)-3-Oxotetracosahexaenoyl-CoA. (3R,6Z,9Z,12Z,15Z,18Z,21Z)-3-Hydroxytetracosahexaenoyl-CoA + NAD+ <=> (6Z,9Z,12Z,15Z,18Z,21Z)-3-Oxotetracosahexaenoyl-CoA + NADH + H+ (R07936, EC 1.1.1.-). Catalysed by (3R)-3-hydroxyacyl-CoA dehydrogenase / 3a,7a,12a-trihydroxy-5b-cholest-24-enoyl-CoA hydratase / enoyl-CoA hydratase 2: hsd17b4.
4) (6Z,9Z,12Z,15Z,18Z,21Z)-3-Oxotetracosahexaenoyl-CoA => (4Z,7Z,10Z,13Z,16Z,19Z)-Docosahexaenoyl-CoA. (4Z,7Z,10Z,13Z,16Z,19Z)-Docosahexaenoyl-CoA + Acetyl-CoA <=> CoA + (6Z,9Z,12Z,15Z,18Z,21Z)-3-Oxotetracosahexaenoyl-CoA (R07937, EC 2.3.1.16, 2.3.1.176). Catalysed by acetyl-CoA acyltransferase 1: acaa1; sterol carrier protein 2: scp2a (118401775).
5) New starting compound: (6Z,9Z,12Z,15Z,18Z)-Tetracosapentaenoyl-CoA => (2E,6Z,9Z,12Z,15Z,18Z)-Tetracosahexaenoyl-CoA. (6Z,9Z,12Z,15Z,18Z)-Tetracosapentaenoyl-CoA + Oxygen <=> (2E,6Z,9Z,12Z,15Z,18Z)-Tetracosahexaenoyl-CoA + Hydrogen peroxide (R07950, EC 1.3.3.6). Catalysed by acyl-CoA oxidase: 118364955, 118389212, acox3.
6) (2E,6Z,9Z,12Z,15Z,18Z)-Tetracosahexaenoyl-CoA => (3R,6Z,9Z,12Z,15Z,18Z)-3-Hydroxytetracosapentaenoyl-CoA. (3R,6Z,9Z,12Z,15Z,18Z)-3-Hydroxytetracosapentaenoyl-CoA <=> (2E,6Z,9Z,12Z,15Z,18Z)-Tetracosahexaenoyl-CoA + H2O (R07951, EC 4.2.1.119). Catalysed by (3R)-3-hydroxyacyl-CoA dehydrogenase / 3a,7a,12a-trihydroxy-5b-cholest-24-enoyl-CoA hydratase / enoyl-CoA hydratase 2: hsd17b4.
7) (3R,6Z,9Z,12Z,15Z,18Z)-3-Hydroxytetracosapentaenoyl-CoA => (6Z,9Z,12Z,15Z,18Z)-3-Oxotetracosapentaenoyl-CoA. (3R,6Z,9Z,12Z,15Z,18Z)-3-Hydroxytetracosapentaenoyl-CoA + NAD+ <=> (6Z,9Z,12Z,15Z,18Z)-3-Oxotetracosapentaenoyl-CoA + NADH + H+ (R07952, EC 1.1.1.-). Catalysed by (3R)-3-hydroxyacyl-CoA dehydrogenase / 3a,7a,12a-trihydroxy-5b-cholest-24-enoyl-CoA hydratase / enoyl-CoA hydratase 2: hsd17b4.
8) (6Z,9Z,12Z,15Z,18Z)-3-Oxotetracosapentaenoyl-CoA => (4Z,7Z,10Z,13Z,16Z)-Docosapentaenoyl-CoA. (4Z,7Z,10Z,13Z,16Z)-Docosapentaenoyl-CoA + Acetyl-CoA <=> CoA + (6Z,9Z,12Z,15Z,18Z)-3-Oxotetracosapentaenoyl-CoA (R07953, EC 2.3.1.16, 2.3.1.176). Catalysed by acetyl-CoA acyltransferase 1: acaa1; sterol carrier protein 2: scp2a.

Fatty acid biosynthesis, initiation (module M00082, complete in this genome):
1) Acetyl-CoA => Malonyl-CoA. ATP + Acetyl-CoA + HCO3- <=> ADP + Orthophosphate + Malonyl-CoA (R00742, EC 6.4.1.2). Catalysed by acetyl-CoA carboxylase / biotin carboxylase 1: 118389695, 118391362.
2) Malonyl-CoA => Malonyl-[acyl-carrier protein]. Malonyl-CoA + Acyl-carrier protein <=> CoA + Malonyl-[acyl-carrier protein] (R01626, EC 2.3.1.39, 2.3.1.85). Catalysed by [acyl-carrier-protein] S-malonyltransferase: mcat (118392544); fatty acid synthase, animal type: fasn, 118373364.
3) From the substrate of step 1: Acetyl-CoA => Acetyl-[acyl-carrier protein]. Acetyl-CoA + Acyl-carrier protein <=> CoA + Acetyl-[acyl-carrier protein] (R01624, EC 2.3.1.85). Catalysed by fatty acid synthase, animal type: fasn, 118373364.
4) Acetyl-[acyl-carrier protein] + Malonyl-[acyl-carrier protein] => Acetoacetyl-[acp]. Reaction R04355 (fasn, 118373364, oxsm), as in step 1 of module M00083.

Further reactions:
Hexadecanoic acid => Palmitoyl-CoA. ATP + Hexadecanoic acid + CoA <=> AMP + Palmitoyl-CoA + Diphosphate (R01280, EC 6.2.1.3). Catalysed by long-chain-fatty-acid---CoA ligase: 118358319, 118362898, 118363299, acsl5 (118365144), 118370784, 118375486, 118390198, 118390643, 118390889, 118391262, 118393184, acsl1a (118395314), 118402176; long-chain-fatty-acid---CoA ligase: 118358138, 118359185, acsbg2 (118390424), 118393005.
Hexadecanoyl-[acp] => Hexadecanoic acid. Hexadecanoyl-[acp] + H2O <=> Acyl-carrier protein + Hexadecanoic acid (R01706, EC 2.3.1.85). Catalysed by fatty acid synthase, animal type: fasn, 118373364.
Hexadecanoyl-[acp] => 3-Oxostearoyl-[acp]. Hexadecanoyl-[acp] + Malonyl-[acyl-carrier protein] <=> 3-Oxostearoyl-[acp] + Acyl-carrier protein + CO2 (R07762, EC 2.3.1.179, 2.3.1.199). Catalysed by 3-oxoacyl-[acyl-carrier-protein] synthase II: oxsm; elongation of very long chain fatty acids protein 6: 118357676, 118363587, 118366565, elovl6 (118379411), elovl6l (118401011).
Palmitoyl-CoA => Hexadecanoic acid. Palmitoyl-CoA + H2O <=> CoA + Hexadecanoic acid (R01274, EC 3.1.2.22). Catalysed by palmitoyl-protein thioesterase: 118367408, 118398261, 118398309, 118399149, 118399244.
Palmitoyl-CoA => 3-Oxostearoyl-CoA. Malonyl-CoA + Palmitoyl-CoA <=> 3-Oxostearoyl-CoA + CoA + CO2 (R07758, EC 2.3.1.199). Catalysed by elongation of very long chain fatty acids protein 6: 118357676, 118363587, 118366565, elovl6, elovl6l.
3-Oxostearoyl-CoA => 3-Hydroxyoctadecanoyl-CoA. 3-Oxostearoyl-CoA + NADPH + H+ <=> 3-Hydroxyoctadecanoyl-CoA + NADP+ (R07759, EC 1.1.1.330). Catalysed by 17beta-estradiol 17-dehydrogenase / very-long-chain 3-oxoacyl-CoA reductase: 118358791, 118372963, 118390152, hsd17b12a (118396402).
3-Hydroxyoctadecanoyl-CoA => (2E)-Octadecenoyl-CoA. 3-Hydroxyoctadecanoyl-CoA <=> (2E)-Octadecenoyl-CoA + H2O (R07760, EC 4.2.1.134). Catalysed by very-long-chain (3R)-3-hydroxyacyl-CoA dehydratase: 118359387, 118361507, 118366916, hacd4 (118368746), 118370579, 118371679, 118373698, 127927382.
(2E)-Octadecenoyl-CoA => Stearoyl-CoA. (2E)-Octadecenoyl-CoA + NADPH + H+ <=> Stearoyl-CoA + NADP+ (R07761, EC 1.3.1.93). Catalysed by very-long-chain enoyl-CoA reductase: tecrl2a (118360507), 118369567, tecra (118374455), 118377042, 118402468, 127919328, 127925082.
Links Stearoyl-CoA and Oleoyl-CoA. Stearoyl-CoA + 2 Ferrocytochrome b5 + Oxygen + 2 H+ <=> Oleoyl-CoA + 2 Ferricytochrome b5 + 2 H2O (R02222, EC 1.14.19.1). Catalysed by stearoyl-CoA desaturase (Delta-9 desaturase): scdb (118369847), 118372713, 118387839, 118398946, 127916970.
Linoleoyl-CoA => gamma-Linolenoyl-CoA. Linoleoyl-CoA + 2 Ferrocytochrome b5 + Oxygen + 2 H+ <=> gamma-Linolenoyl-CoA + 2 Ferricytochrome b5 + 2 H2O (R03814, EC 1.14.19.3). Catalysed by acyl-CoA 6-desaturase (Delta-6 desaturase): 118359378, 118376163, 118376164, 118382825.
(9Z,12Z,15Z)-Octadecatrienoyl-CoA => (6Z,9Z,12Z,15Z)-Octadecatetraenoyl-CoA. (9Z,12Z,15Z)-Octadecatrienoyl-CoA + 2 Ferrocytochrome b5 + Oxygen + 2 H+ <=> (6Z,9Z,12Z,15Z)-Octadecatetraenoyl-CoA + 2 Ferricytochrome b5 + 2 H2O (R07933, EC 1.14.19.3). Catalysed by acyl-CoA 6-desaturase (Delta-6 desaturase): 118359378, 118376163, 118376164, 118382825.
Oleoyl-CoA => (6Z,9Z)-Octadecadienoyl-CoA. Oleoyl-CoA + 2 Ferrocytochrome b5 + Oxygen + 2 H+ <=> (6Z,9Z)-Octadecadienoyl-CoA + 2 Ferricytochrome b5 + 2 H2O (R12167, EC 1.14.19.3). Catalysed by acyl-CoA 6-desaturase (Delta-6 desaturase): 118359378, 118376163, 118376164, 118382825.
L-Palmitoylcarnitine => Palmitoyl-CoA. Palmitoyl-CoA + L-Carnitine <=> CoA + L-Palmitoylcarnitine (R01923, EC 2.3.1.21). Catalysed by carnitine O-palmitoyltransferase 1, liver isoform: 118364961, 118379110, cpt1a2b (118384326), 118395709, cpt1ab (118396283), cpt1b (118401152); carnitine O-palmitoyltransferase 2: cpt2 (118393511).
(9Z,12Z,15Z,18Z,21Z)-Tetracosapentaenoyl-CoA => (6Z,9Z,12Z,15Z,18Z,21Z)-Tetracosahexaenoyl-CoA. (9Z,12Z,15Z,18Z,21Z)-Tetracosapentaenoyl-CoA + 2 Ferrocytochrome b5 + Oxygen + 2 H+ <=> (6Z,9Z,12Z,15Z,18Z,21Z)-Tetracosahexaenoyl-CoA + 2 Ferricytochrome b5 + 2 H2O (R11110, EC 1.14.19.3). Catalysed by acyl-CoA 6-desaturase (Delta-6 desaturase): 118359378, 118376163, 118376164, 118382825.
(9Z,12Z,15Z,18Z)-Tetracosatetraenoyl-CoA => (6Z,9Z,12Z,15Z,18Z)-Tetracosapentaenoyl-CoA. (9Z,12Z,15Z,18Z)-Tetracosatetraenoyl-CoA + 2 Ferrocytochrome b5 + Oxygen + 2 H+ <=> (6Z,9Z,12Z,15Z,18Z)-Tetracosapentaenoyl-CoA + 2 Ferricytochrome b5 + 2 H2O (R11111, EC 1.14.19.3). Catalysed by acyl-CoA 6-desaturase (Delta-6 desaturase): 118359378, 118376163, 118376164, 118382825.
Icosenoyl-CoA => (8Z,11Z)-Icosadienoyl-CoA. Icosenoyl-CoA + 2 Ferrocytochrome b5 + Oxygen + 2 H+ <=> (8Z,11Z)-Icosadienoyl-CoA + 2 Ferricytochrome b5 + 2 H2O (R12168, EC 1.14.19.3). Catalysed by acyl-CoA 6-desaturase (Delta-6 desaturase): 118359378, 118376163, 118376164, 118382825.
(11Z,14Z,17Z)-Icosatrienoyl-CoA => (8Z,11Z,14Z,17Z)-Icosatetraenoyl-CoA. (11Z,14Z,17Z)-Icosatrienoyl-CoA + 2 Ferrocytochrome b5 + Oxygen + 2 H+ <=> (8Z,11Z,14Z,17Z)-Icosatetraenoyl-CoA + 2 Ferricytochrome b5 + 2 H2O (R12170, EC 1.14.19.3). Catalysed by acyl-CoA 6-desaturase (Delta-6 desaturase): 118359378, 118376163, 118376164, 118382825.
(11Z,14Z)-Icosadienoyl-CoA => 8,11,14-Eicosatrienoyl-CoA. (11Z,14Z)-Icosadienoyl-CoA + 2 Ferrocytochrome b5 + Oxygen + 2 H+ <=> 8,11,14-Eicosatrienoyl-CoA + 2 Ferricytochrome b5 + 2 H2O (R12171, EC 1.14.19.3). Catalysed by acyl-CoA 6-desaturase (Delta-6 desaturase): 118359378, 118376163, 118376164, 118382825.
Malonate => Malonyl-CoA. ATP + Malonate + CoA <=> AMP + Diphosphate + Malonyl-CoA (R12300, EC 6.2.1.76, 6.2.1.-). Catalysed by malonyl-CoA/methylmalonyl-CoA synthetase: 118393776.

Other genes on the map:
118361200: elongation of very long chain fatty acids protein 2-like isoform X1 [K10205; EC 2.3.1.199]
118398342: elongation of very long chain fatty acids protein 5-like [K10244; EC 2.3.1.199]
elovl5 (118402760): elongation of very long chain fatty acids protein 5 [K10244; EC 2.3.1.199]
118387370: elongation of very long chain fatty acids protein 1-like [K10247; EC 2.3.1.199]
118394732: elongation of very long chain fatty acids protein 1-like isoform X1 [K10247; EC 2.3.1.199]
elovl1b (118401538): elongation of very long chain fatty acids protein 1b [K10247; EC 2.3.1.199]
118402038: elongation of very long chain fatty acids protein 1-like [K10247; EC 2.3.1.199]
118386999: elongation of very long chain fatty acids protein 4-like [K10249; EC 2.3.1.199]
elovl8b (118387211): ELOVL fatty acid elongase 8b [K10249; EC 2.3.1.199]
118398563: elongation of very long chain fatty acids protein 4-like [K10249; EC 2.3.1.199]
118401540: elongation of very long chain fatty acids protein 4-like isoform X1 [K10249; EC 2.3.1.199]
elovl8a (118401686): ELOVL fatty acid elongase 8a isoform X1 [K10249; EC 2.3.1.199]
118358518: elongation of very long chain fatty acids protein 7-like isoform X1 [K10250; EC 2.3.1.199]
118387271: elongation of very long chain fatty acids protein 7-like isoform X1 [K10250; EC 2.3.1.199]
118393450: elongation of very long chain fatty acids protein 7-like [K10250; EC 2.3.1.199]
118398183: estradiol 17-beta-dehydrogenase 8 [K13370; EC 1.1.1.62, 1.1.1.239]

Modules complete in this genome:
beta-Oxidation, acyl-CoA synthesis (M00086)
Fatty acid elongation in endoplasmic reticulum (M00415)
Fatty acid biosynthesis, initiation (M00082)
Fatty acid biosynthesis, elongation (M00083)
Fatty acid elongation in mitochondria (M00085)
beta-Oxidation (M00087)
beta-Oxidation, peroxisome, VLCFA (M00861)

Related pathways:
Citrate cycle (TCA cycle)
